The Consensus Genome-Scale Metabolic Model of Kluyveromyces marxianus (LabFisUFV/KmarxianusEthanol): Transport reactions (facilitated diffusion) (part 7 of 23)
Organism: Kluyveromyces marxianus
4534 reactions and 113 genes.

- H+ [cytoplasm] + beta-D-glucose [cytoplasm] + 4.45324 prot_W0TBK0 [cytoplasm] => H+ [extracellular] + beta-D-glucose [extracellular]. symport: beta-D-glucose, H+ [e]<=>[c] (reversible), encoded by RAG1.
- H+ [extracellular] + beta-D-glucose [extracellular] + 0.322107 prot_W0T533 [cytoplasm] => H+ [cytoplasm] + beta-D-glucose [cytoplasm]. symport: beta-D-glucose, H+ [e]<=>[c], encoded by HGT1.
- H+ [cytoplasm] + beta-D-glucose [cytoplasm] + 0.322107 prot_W0T533 [cytoplasm] => H+ [extracellular] + beta-D-glucose [extracellular]. symport: beta-D-glucose, H+ [e]<=>[c] (reversible), encoded by HGT1.
- H+ [extracellular] + beta-D-glucose [extracellular] + 6.94268 prot_W0TD85 [cytoplasm] => H+ [cytoplasm] + beta-D-glucose [cytoplasm]. symport: beta-D-glucose, H+ [e]<=>[c], encoded by RAG1.
- H+ [cytoplasm] + beta-D-glucose [cytoplasm] + 6.94268 prot_W0TD85 [cytoplasm] => H+ [extracellular] + beta-D-glucose [extracellular]. symport: beta-D-glucose, H+ [e]<=>[c] (reversible), encoded by RAG1.
- H+ [extracellular] + beta-D-glucose [extracellular] + 4.05542 prot_W0TFH8 [cytoplasm] => H+ [cytoplasm] + beta-D-glucose [cytoplasm]. symport: beta-D-glucose, H+ [e]<=>[c], encoded by SNF3.
- H+ [cytoplasm] + beta-D-glucose [cytoplasm] + 4.05542 prot_W0TFH8 [cytoplasm] => H+ [extracellular] + beta-D-glucose [extracellular]. symport: beta-D-glucose, H+ [e]<=>[c] (reversible), encoded by SNF3.
- H+ [extracellular] + beta-D-glucose [extracellular] + 1.55075 prot_W0T8F6 [cytoplasm] => H+ [cytoplasm] + beta-D-glucose [cytoplasm]. symport: beta-D-glucose, H+ [e]<=>[c], encoded by STL1.
- H+ [cytoplasm] + beta-D-glucose [cytoplasm] + 1.55075 prot_W0T8F6 [cytoplasm] => H+ [extracellular] + beta-D-glucose [extracellular]. symport: beta-D-glucose, H+ [e]<=>[c] (reversible), encoded by STL1.
- H+ [extracellular] + beta-D-glucose [extracellular] + 2.45459 prot_W0TF87 [cytoplasm] => H+ [cytoplasm] + beta-D-glucose [cytoplasm]. symport: beta-D-glucose, H+ [e]<=>[c], encoded by STL1.
- H+ [cytoplasm] + beta-D-glucose [cytoplasm] + 2.45459 prot_W0TF87 [cytoplasm] => H+ [extracellular] + beta-D-glucose [extracellular]. symport: beta-D-glucose, H+ [e]<=>[c] (reversible), encoded by STL1.
- H+ [extracellular] + beta-D-glucose [extracellular] + 3.96218 prot_W0TG06 [cytoplasm] => H+ [cytoplasm] + beta-D-glucose [cytoplasm]. symport: beta-D-glucose, H+ [e]<=>[c], encoded by ywtG.
- H+ [cytoplasm] + beta-D-glucose [cytoplasm] + 3.96218 prot_W0TG06 [cytoplasm] => H+ [extracellular] + beta-D-glucose [extracellular]. symport: beta-D-glucose, H+ [e]<=>[c] (reversible), encoded by ywtG.
- H+ [extracellular] + beta-D-glucose [extracellular] + 1.72467 prot_W0TFK2 [cytoplasm] => H+ [cytoplasm] + beta-D-glucose [cytoplasm]. symport: beta-D-glucose, H+ [e]<=>[c], encoded by ywtG.
- H+ [cytoplasm] + beta-D-glucose [cytoplasm] + 1.72467 prot_W0TFK2 [cytoplasm] => H+ [extracellular] + beta-D-glucose [extracellular]. symport: beta-D-glucose, H+ [e]<=>[c] (reversible), encoded by ywtG.
- H+ [extracellular] + beta-D-glucose [extracellular] + 0.194039 prot_W0T7U4 [cytoplasm] => H+ [cytoplasm] + beta-D-glucose [cytoplasm]. symport: beta-D-glucose, H+ [e]<=>[c], encoded by HGT1.
- H+ [cytoplasm] + beta-D-glucose [cytoplasm] + 0.194039 prot_W0T7U4 [cytoplasm] => H+ [extracellular] + beta-D-glucose [extracellular]. symport: beta-D-glucose, H+ [e]<=>[c] (reversible), encoded by HGT1.
- H+ [extracellular] + beta-D-glucose [extracellular] + 0.468917 prot_W0TCZ7 [cytoplasm] => H+ [cytoplasm] + beta-D-glucose [cytoplasm]. symport: beta-D-glucose, H+ [e]<=>[c], encoded by HGT1.
- H+ [cytoplasm] + beta-D-glucose [cytoplasm] + 0.468917 prot_W0TCZ7 [cytoplasm] => H+ [extracellular] + beta-D-glucose [extracellular]. symport: beta-D-glucose, H+ [e]<=>[c] (reversible), encoded by HGT1.
- H+ [extracellular] + beta-D-glucose [extracellular] + 8.43604 prot_W0TH43 [cytoplasm] => H+ [cytoplasm] + beta-D-glucose [cytoplasm]. symport: beta-D-glucose, H+ [e]<=>[c], encoded by HXT14.
- H+ [cytoplasm] + beta-D-glucose [cytoplasm] + 8.43604 prot_W0TH43 [cytoplasm] => H+ [extracellular] + beta-D-glucose [extracellular]. symport: beta-D-glucose, H+ [e]<=>[c] (reversible), encoded by HXT14.
- H+ [extracellular] + beta-D-glucose [extracellular] + 5.02855 prot_W0TGD9 [cytoplasm] => H+ [cytoplasm] + beta-D-glucose [cytoplasm]. symport: beta-D-glucose, H+ [e]<=>[c], encoded by HXT15.
- H+ [cytoplasm] + beta-D-glucose [cytoplasm] + 5.02855 prot_W0TGD9 [cytoplasm] => H+ [extracellular] + beta-D-glucose [extracellular]. symport: beta-D-glucose, H+ [e]<=>[c] (reversible), encoded by HXT15.
- H+ [extracellular] + beta-D-glucose [extracellular] + 9.93961 prot_W0TK97 [cytoplasm] => H+ [cytoplasm] + beta-D-glucose [cytoplasm]. symport: beta-D-glucose, H+ [e]<=>[c], encoded by ITR2.
- H+ [cytoplasm] + beta-D-glucose [cytoplasm] + 9.93961 prot_W0TK97 [cytoplasm] => H+ [extracellular] + beta-D-glucose [extracellular]. symport: beta-D-glucose, H+ [e]<=>[c] (reversible), encoded by ITR2.
- H+ [extracellular] + beta-D-glucose [extracellular] + 5.79293 prot_W0TFY3 [cytoplasm] => H+ [cytoplasm] + beta-D-glucose [cytoplasm]. symport: beta-D-glucose, H+ [e]<=>[c], encoded by KHT2.
- H+ [cytoplasm] + beta-D-glucose [cytoplasm] + 5.79293 prot_W0TFY3 [cytoplasm] => H+ [extracellular] + beta-D-glucose [extracellular]. symport: beta-D-glucose, H+ [e]<=>[c] (reversible), encoded by KHT2.
- H+ [extracellular] + beta-D-glucose [extracellular] + 8.11867 prot_W0TC80 [cytoplasm] => H+ [cytoplasm] + beta-D-glucose [cytoplasm]. symport: beta-D-glucose, H+ [e]<=>[c], encoded by KHT2.
- H+ [cytoplasm] + beta-D-glucose [cytoplasm] + 8.11867 prot_W0TC80 [cytoplasm] => H+ [extracellular] + beta-D-glucose [extracellular]. symport: beta-D-glucose, H+ [e]<=>[c] (reversible), encoded by KHT2.
- H+ [extracellular] + cellobiose [extracellular] + 0.349188 prot_W0T3I1 [cytoplasm] => H+ [cytoplasm] + cellobiose [cytoplasm]. symport: cellobiose, H+ [e]<=>[c], encoded by HGT1.
- H+ [cytoplasm] + cellobiose [cytoplasm] + 0.349188 prot_W0T3I1 [cytoplasm] => H+ [extracellular] + cellobiose [extracellular]. symport: cellobiose, H+ [e]<=>[c] (reversible), encoded by HGT1.
- H+ [extracellular] + cellobiose [extracellular] + 5.18652 prot_W0T7K8 [cytoplasm] => H+ [cytoplasm] + cellobiose [cytoplasm]. symport: cellobiose, H+ [e]<=>[c], encoded by KLMA_20580.
- H+ [cytoplasm] + cellobiose [cytoplasm] + 5.18652 prot_W0T7K8 [cytoplasm] => H+ [extracellular] + cellobiose [extracellular]. symport: cellobiose, H+ [e]<=>[c] (reversible), encoded by KLMA_20580.
- H+ [extracellular] + cellobiose [extracellular] + 2.94942 prot_W0T8E6 [cytoplasm] => H+ [cytoplasm] + cellobiose [cytoplasm]. symport: cellobiose, H+ [e]<=>[c], encoded by PLT5.
- H+ [cytoplasm] + cellobiose [cytoplasm] + 2.94942 prot_W0T8E6 [cytoplasm] => H+ [extracellular] + cellobiose [extracellular]. symport: cellobiose, H+ [e]<=>[c] (reversible), encoded by PLT5.
- H+ [extracellular] + cellobiose [extracellular] + 2.72226 prot_W0TBK0 [cytoplasm] => H+ [cytoplasm] + cellobiose [cytoplasm]. symport: cellobiose, H+ [e]<=>[c], encoded by RAG1.
- H+ [cytoplasm] + cellobiose [cytoplasm] + 2.72226 prot_W0TBK0 [cytoplasm] => H+ [extracellular] + cellobiose [extracellular]. symport: cellobiose, H+ [e]<=>[c] (reversible), encoded by RAG1.
- H+ [extracellular] + cellobiose [extracellular] + 3.67651 prot_W0TD85 [cytoplasm] => H+ [cytoplasm] + cellobiose [cytoplasm]. symport: cellobiose, H+ [e]<=>[c], encoded by RAG1.
- H+ [cytoplasm] + cellobiose [cytoplasm] + 3.67651 prot_W0TD85 [cytoplasm] => H+ [extracellular] + cellobiose [extracellular]. symport: cellobiose, H+ [e]<=>[c] (reversible), encoded by RAG1.
- H+ [extracellular] + cellobiose [extracellular] + 3.25448 prot_W0TFH8 [cytoplasm] => H+ [cytoplasm] + cellobiose [cytoplasm]. symport: cellobiose, H+ [e]<=>[c], encoded by SNF3.
- H+ [cytoplasm] + cellobiose [cytoplasm] + 3.25448 prot_W0TFH8 [cytoplasm] => H+ [extracellular] + cellobiose [extracellular]. symport: cellobiose, H+ [e]<=>[c] (reversible), encoded by SNF3.
- H+ [extracellular] + cellobiose [extracellular] + 1.7058 prot_W0TFK2 [cytoplasm] => H+ [cytoplasm] + cellobiose [cytoplasm]. symport: cellobiose, H+ [e]<=>[c], encoded by ywtG.
- H+ [cytoplasm] + cellobiose [cytoplasm] + 1.7058 prot_W0TFK2 [cytoplasm] => H+ [extracellular] + cellobiose [extracellular]. symport: cellobiose, H+ [e]<=>[c] (reversible), encoded by ywtG.
- H+ [extracellular] + cellobiose [extracellular] + 0.237047 prot_W0T533 [cytoplasm] => H+ [cytoplasm] + cellobiose [cytoplasm]. symport: cellobiose, H+ [e]<=>[c], encoded by HGT1.
- H+ [cytoplasm] + cellobiose [cytoplasm] + 0.237047 prot_W0T533 [cytoplasm] => H+ [extracellular] + cellobiose [extracellular]. symport: cellobiose, H+ [e]<=>[c] (reversible), encoded by HGT1.
- H+ [extracellular] + cellobiose [extracellular] + 0.16081 prot_W0T7U4 [cytoplasm] => H+ [cytoplasm] + cellobiose [cytoplasm]. symport: cellobiose, H+ [e]<=>[c], encoded by HGT1.
- H+ [cytoplasm] + cellobiose [cytoplasm] + 0.16081 prot_W0T7U4 [cytoplasm] => H+ [extracellular] + cellobiose [extracellular]. symport: cellobiose, H+ [e]<=>[c] (reversible), encoded by HGT1.
- H+ [extracellular] + cellobiose [extracellular] + 0.316452 prot_W0TCZ7 [cytoplasm] => H+ [cytoplasm] + cellobiose [cytoplasm]. symport: cellobiose, H+ [e]<=>[c], encoded by HGT1.
- H+ [cytoplasm] + cellobiose [cytoplasm] + 0.316452 prot_W0TCZ7 [cytoplasm] => H+ [extracellular] + cellobiose [extracellular]. symport: cellobiose, H+ [e]<=>[c] (reversible), encoded by HGT1.
- H+ [extracellular] + cellobiose [extracellular] + 8.94542 prot_W0TH43 [cytoplasm] => H+ [cytoplasm] + cellobiose [cytoplasm]. symport: cellobiose, H+ [e]<=>[c], encoded by HXT14.
- H+ [cytoplasm] + cellobiose [cytoplasm] + 8.94542 prot_W0TH43 [cytoplasm] => H+ [extracellular] + cellobiose [extracellular]. symport: cellobiose, H+ [e]<=>[c] (reversible), encoded by HXT14.
- H+ [extracellular] + cellobiose [extracellular] + 3.24508 prot_W0TGD9 [cytoplasm] => H+ [cytoplasm] + cellobiose [cytoplasm]. symport: cellobiose, H+ [e]<=>[c], encoded by HXT15.
- H+ [cytoplasm] + cellobiose [cytoplasm] + 3.24508 prot_W0TGD9 [cytoplasm] => H+ [extracellular] + cellobiose [extracellular]. symport: cellobiose, H+ [e]<=>[c] (reversible), encoded by HXT15.
- H+ [extracellular] + cellobiose [extracellular] + 3.48231 prot_W0TFY3 [cytoplasm] => H+ [cytoplasm] + cellobiose [cytoplasm]. symport: cellobiose, H+ [e]<=>[c], encoded by KHT2.
- H+ [cytoplasm] + cellobiose [cytoplasm] + 3.48231 prot_W0TFY3 [cytoplasm] => H+ [extracellular] + cellobiose [extracellular]. symport: cellobiose, H+ [e]<=>[c] (reversible), encoded by KHT2.
- H+ [extracellular] + cellobiose [extracellular] + 6.73042 prot_W0TC80 [cytoplasm] => H+ [cytoplasm] + cellobiose [cytoplasm]. symport: cellobiose, H+ [e]<=>[c], encoded by KHT2.
- H+ [cytoplasm] + cellobiose [cytoplasm] + 6.73042 prot_W0TC80 [cytoplasm] => H+ [extracellular] + cellobiose [extracellular]. symport: cellobiose, H+ [e]<=>[c] (reversible), encoded by KHT2.
- H+ [extracellular] + cellobiose [extracellular] + 3.97846 prot_W0TDX2 [cytoplasm] => H+ [cytoplasm] + cellobiose [cytoplasm]. symport: cellobiose, H+ [e]<=>[c], encoded by KHT2.
- H+ [cytoplasm] + cellobiose [cytoplasm] + 3.97846 prot_W0TDX2 [cytoplasm] => H+ [extracellular] + cellobiose [extracellular]. symport: cellobiose, H+ [e]<=>[c] (reversible), encoded by KHT2.
- D-arabinose [extracellular] + H+ [extracellular] + 2.84234 prot_W0T3I1 [cytoplasm] => D-arabinose [cytoplasm] + H+ [cytoplasm]. symport: D-arabinose, H+ [e]<=>[c], encoded by HGT1.
- D-arabinose [cytoplasm] + H+ [cytoplasm] + 2.84234 prot_W0T3I1 [cytoplasm] => D-arabinose [extracellular] + H+ [extracellular]. symport: D-arabinose, H+ [e]<=>[c] (reversible), encoded by HGT1.
- D-arabinose [extracellular] + H+ [extracellular] + 2.23933 prot_W0TDX2 [cytoplasm] => D-arabinose [cytoplasm] + H+ [cytoplasm]. symport: D-arabinose, H+ [e]<=>[c], encoded by KHT2.
- D-arabinose [cytoplasm] + H+ [cytoplasm] + 2.23933 prot_W0TDX2 [cytoplasm] => D-arabinose [extracellular] + H+ [extracellular]. symport: D-arabinose, H+ [e]<=>[c] (reversible), encoded by KHT2.
- D-arabinose [extracellular] + H+ [extracellular] + 2.71363 prot_W0T642 [cytoplasm] => D-arabinose [cytoplasm] + H+ [cytoplasm]. symport: D-arabinose, H+ [e]<=>[c], encoded by KLMA_20402.
- D-arabinose [cytoplasm] + H+ [cytoplasm] + 2.71363 prot_W0T642 [cytoplasm] => D-arabinose [extracellular] + H+ [extracellular]. symport: D-arabinose, H+ [e]<=>[c] (reversible), encoded by KLMA_20402.
- D-arabinose [extracellular] + H+ [extracellular] + 2.97435 prot_W0T7K8 [cytoplasm] => D-arabinose [cytoplasm] + H+ [cytoplasm]. symport: D-arabinose, H+ [e]<=>[c], encoded by KLMA_20580.
- D-arabinose [cytoplasm] + H+ [cytoplasm] + 2.97435 prot_W0T7K8 [cytoplasm] => D-arabinose [extracellular] + H+ [extracellular]. symport: D-arabinose, H+ [e]<=>[c] (reversible), encoded by KLMA_20580.
- D-arabinose [extracellular] + H+ [extracellular] + 2.58645 prot_W0TFS5 [cytoplasm] => D-arabinose [cytoplasm] + H+ [cytoplasm]. symport: D-arabinose, H+ [e]<=>[c], encoded by KLMA_70050.
- D-arabinose [cytoplasm] + H+ [cytoplasm] + 2.58645 prot_W0TFS5 [cytoplasm] => D-arabinose [extracellular] + H+ [extracellular]. symport: D-arabinose, H+ [e]<=>[c] (reversible), encoded by KLMA_70050.
- D-arabinose [extracellular] + H+ [extracellular] + 3.00387 prot_W0T8B1 [cytoplasm] => D-arabinose [cytoplasm] + H+ [cytoplasm]. symport: D-arabinose, H+ [e]<=>[c], encoded by LAC12.
- D-arabinose [cytoplasm] + H+ [cytoplasm] + 3.00387 prot_W0T8B1 [cytoplasm] => D-arabinose [extracellular] + H+ [extracellular]. symport: D-arabinose, H+ [e]<=>[c] (reversible), encoded by LAC12.
- D-arabinose [extracellular] + H+ [extracellular] + 3.02936 prot_W0T7D8 [cytoplasm] => D-arabinose [cytoplasm] + H+ [cytoplasm]. symport: D-arabinose, H+ [e]<=>[c], encoded by LAC12.
- D-arabinose [cytoplasm] + H+ [cytoplasm] + 3.02936 prot_W0T7D8 [cytoplasm] => D-arabinose [extracellular] + H+ [extracellular]. symport: D-arabinose, H+ [e]<=>[c] (reversible), encoded by LAC12.
- D-arabinose [extracellular] + H+ [extracellular] + 2.9292 prot_W0TAG2 [cytoplasm] => D-arabinose [cytoplasm] + H+ [cytoplasm]. symport: D-arabinose, H+ [e]<=>[c], encoded by LAC12.
- D-arabinose [cytoplasm] + H+ [cytoplasm] + 2.9292 prot_W0TAG2 [cytoplasm] => D-arabinose [extracellular] + H+ [extracellular]. symport: D-arabinose, H+ [e]<=>[c] (reversible), encoded by LAC12.
- D-arabinose [extracellular] + H+ [extracellular] + 2.34251 prot_W0THP1 [cytoplasm] => D-arabinose [cytoplasm] + H+ [cytoplasm]. symport: D-arabinose, H+ [e]<=>[c], encoded by LAC12.
- D-arabinose [cytoplasm] + H+ [cytoplasm] + 2.34251 prot_W0THP1 [cytoplasm] => D-arabinose [extracellular] + H+ [extracellular]. symport: D-arabinose, H+ [e]<=>[c] (reversible), encoded by LAC12.
- D-arabinose [extracellular] + H+ [extracellular] + 2.91428 prot_W0T8E6 [cytoplasm] => D-arabinose [cytoplasm] + H+ [cytoplasm]. symport: D-arabinose, H+ [e]<=>[c], encoded by PLT5.
- D-arabinose [cytoplasm] + H+ [cytoplasm] + 2.91428 prot_W0T8E6 [cytoplasm] => D-arabinose [extracellular] + H+ [extracellular]. symport: D-arabinose, H+ [e]<=>[c] (reversible), encoded by PLT5.
- D-arabinose [extracellular] + H+ [extracellular] + 2.95664 prot_W0TBK0 [cytoplasm] => D-arabinose [cytoplasm] + H+ [cytoplasm]. symport: D-arabinose, H+ [e]<=>[c], encoded by RAG1.
- D-arabinose [cytoplasm] + H+ [cytoplasm] + 2.95664 prot_W0TBK0 [cytoplasm] => D-arabinose [extracellular] + H+ [extracellular]. symport: D-arabinose, H+ [e]<=>[c] (reversible), encoded by RAG1.
- D-arabinose [extracellular] + H+ [extracellular] + 2.92058 prot_W0T533 [cytoplasm] => D-arabinose [cytoplasm] + H+ [cytoplasm]. symport: D-arabinose, H+ [e]<=>[c], encoded by HGT1.
- D-arabinose [cytoplasm] + H+ [cytoplasm] + 2.92058 prot_W0T533 [cytoplasm] => D-arabinose [extracellular] + H+ [extracellular]. symport: D-arabinose, H+ [e]<=>[c] (reversible), encoded by HGT1.
- D-arabinose [extracellular] + H+ [extracellular] + 2.91349 prot_W0TD85 [cytoplasm] => D-arabinose [cytoplasm] + H+ [cytoplasm]. symport: D-arabinose, H+ [e]<=>[c], encoded by RAG1.
- D-arabinose [cytoplasm] + H+ [cytoplasm] + 2.91349 prot_W0TD85 [cytoplasm] => D-arabinose [extracellular] + H+ [extracellular]. symport: D-arabinose, H+ [e]<=>[c] (reversible), encoded by RAG1.
- D-arabinose [extracellular] + H+ [extracellular] + 4.14305 prot_W0TFH8 [cytoplasm] => D-arabinose [cytoplasm] + H+ [cytoplasm]. symport: D-arabinose, H+ [e]<=>[c], encoded by SNF3.
- D-arabinose [cytoplasm] + H+ [cytoplasm] + 4.14305 prot_W0TFH8 [cytoplasm] => D-arabinose [extracellular] + H+ [extracellular]. symport: D-arabinose, H+ [e]<=>[c] (reversible), encoded by SNF3.
- D-arabinose [extracellular] + H+ [extracellular] + 3.48021 prot_W0T8F6 [cytoplasm] => D-arabinose [cytoplasm] + H+ [cytoplasm]. symport: D-arabinose, H+ [e]<=>[c], encoded by STL1.
- D-arabinose [cytoplasm] + H+ [cytoplasm] + 3.48021 prot_W0T8F6 [cytoplasm] => D-arabinose [extracellular] + H+ [extracellular]. symport: D-arabinose, H+ [e]<=>[c] (reversible), encoded by STL1.
- D-arabinose [extracellular] + H+ [extracellular] + 3.12415 prot_W0TF87 [cytoplasm] => D-arabinose [cytoplasm] + H+ [cytoplasm]. symport: D-arabinose, H+ [e]<=>[c], encoded by STL1.
- D-arabinose [cytoplasm] + H+ [cytoplasm] + 3.12415 prot_W0TF87 [cytoplasm] => D-arabinose [extracellular] + H+ [extracellular]. symport: D-arabinose, H+ [e]<=>[c] (reversible), encoded by STL1.
- D-arabinose [extracellular] + H+ [extracellular] + 3.54871 prot_W0TG06 [cytoplasm] => D-arabinose [cytoplasm] + H+ [cytoplasm]. symport: D-arabinose, H+ [e]<=>[c], encoded by ywtG.
- D-arabinose [cytoplasm] + H+ [cytoplasm] + 3.54871 prot_W0TG06 [cytoplasm] => D-arabinose [extracellular] + H+ [extracellular]. symport: D-arabinose, H+ [e]<=>[c] (reversible), encoded by ywtG.
- D-arabinose [extracellular] + H+ [extracellular] + 2.93972 prot_W0TFK2 [cytoplasm] => D-arabinose [cytoplasm] + H+ [cytoplasm]. symport: D-arabinose, H+ [e]<=>[c], encoded by ywtG.
- D-arabinose [cytoplasm] + H+ [cytoplasm] + 2.93972 prot_W0TFK2 [cytoplasm] => D-arabinose [extracellular] + H+ [extracellular]. symport: D-arabinose, H+ [e]<=>[c] (reversible), encoded by ywtG.
- D-arabinose [extracellular] + H+ [extracellular] + 2.86881 prot_W0T7U4 [cytoplasm] => D-arabinose [cytoplasm] + H+ [cytoplasm]. symport: D-arabinose, H+ [e]<=>[c], encoded by HGT1.
- D-arabinose [cytoplasm] + H+ [cytoplasm] + 2.86881 prot_W0T7U4 [cytoplasm] => D-arabinose [extracellular] + H+ [extracellular]. symport: D-arabinose, H+ [e]<=>[c] (reversible), encoded by HGT1.
- D-arabinose [extracellular] + H+ [extracellular] + 2.84503 prot_W0TCZ7 [cytoplasm] => D-arabinose [cytoplasm] + H+ [cytoplasm]. symport: D-arabinose, H+ [e]<=>[c], encoded by HGT1.
- D-arabinose [cytoplasm] + H+ [cytoplasm] + 2.84503 prot_W0TCZ7 [cytoplasm] => D-arabinose [extracellular] + H+ [extracellular]. symport: D-arabinose, H+ [e]<=>[c] (reversible), encoded by HGT1.
- D-arabinose [extracellular] + H+ [extracellular] + 2.89717 prot_W0TH43 [cytoplasm] => D-arabinose [cytoplasm] + H+ [cytoplasm]. symport: D-arabinose, H+ [e]<=>[c], encoded by HXT14.
- D-arabinose [cytoplasm] + H+ [cytoplasm] + 2.89717 prot_W0TH43 [cytoplasm] => D-arabinose [extracellular] + H+ [extracellular]. symport: D-arabinose, H+ [e]<=>[c] (reversible), encoded by HXT14.
- D-arabinose [extracellular] + H+ [extracellular] + 2.66988 prot_W0TGD9 [cytoplasm] => D-arabinose [cytoplasm] + H+ [cytoplasm]. symport: D-arabinose, H+ [e]<=>[c], encoded by HXT15.
- D-arabinose [cytoplasm] + H+ [cytoplasm] + 2.66988 prot_W0TGD9 [cytoplasm] => D-arabinose [extracellular] + H+ [extracellular]. symport: D-arabinose, H+ [e]<=>[c] (reversible), encoded by HXT15.
- D-arabinose [extracellular] + H+ [extracellular] + 2.90023 prot_W0TK97 [cytoplasm] => D-arabinose [cytoplasm] + H+ [cytoplasm]. symport: D-arabinose, H+ [e]<=>[c], encoded by ITR2.
- D-arabinose [cytoplasm] + H+ [cytoplasm] + 2.90023 prot_W0TK97 [cytoplasm] => D-arabinose [extracellular] + H+ [extracellular]. symport: D-arabinose, H+ [e]<=>[c] (reversible), encoded by ITR2.
- D-arabinose [extracellular] + H+ [extracellular] + 2.89458 prot_W0TFY3 [cytoplasm] => D-arabinose [cytoplasm] + H+ [cytoplasm]. symport: D-arabinose, H+ [e]<=>[c], encoded by KHT2.
- D-arabinose [cytoplasm] + H+ [cytoplasm] + 2.89458 prot_W0TFY3 [cytoplasm] => D-arabinose [extracellular] + H+ [extracellular]. symport: D-arabinose, H+ [e]<=>[c] (reversible), encoded by KHT2.
- D-arabinose [extracellular] + H+ [extracellular] + 2.92392 prot_W0TC80 [cytoplasm] => D-arabinose [cytoplasm] + H+ [cytoplasm]. symport: D-arabinose, H+ [e]<=>[c], encoded by KHT2.
- D-arabinose [cytoplasm] + H+ [cytoplasm] + 2.92392 prot_W0TC80 [cytoplasm] => D-arabinose [extracellular] + H+ [extracellular]. symport: D-arabinose, H+ [e]<=>[c] (reversible), encoded by KHT2.
- H+ [extracellular] + D-arginine [extracellular] + 0.507633 prot_W0TF03 [cytoplasm] => H+ [cytoplasm] + D-arginine [cytoplasm]. symport: D-arginine, H+ [e]=>[c], encoded by AGP1.
- agmatine [extracellular] + D-arginine [cytoplasm] + 1.29776 prot_W0T933 [cytoplasm] => agmatine [cytoplasm] + D-arginine [extracellular]. antiport: agmatine vs D-arginine [e]<=>[c] (reversible), encoded by BAP3.
- agmatine [cytoplasm] + D-arginine [extracellular] + 1.29776 prot_W0T933 [cytoplasm] => agmatine [extracellular] + D-arginine [cytoplasm]. antiport: agmatine vs D-arginine [e]<=>[c], encoded by BAP3.
- agmatine [extracellular] + D-arginine [cytoplasm] + 0.527301 prot_W0T5C5 [cytoplasm] => agmatine [cytoplasm] + D-arginine [extracellular]. antiport: agmatine vs D-arginine [e]<=>[c] (reversible), encoded by GAP1.
- agmatine [cytoplasm] + D-arginine [extracellular] + 0.527301 prot_W0T5C5 [cytoplasm] => agmatine [extracellular] + D-arginine [cytoplasm]. antiport: agmatine vs D-arginine [e]<=>[c], encoded by GAP1.
- agmatine [extracellular] + D-arginine [cytoplasm] + 1.43145 prot_W0T3S0 [cytoplasm] => agmatine [cytoplasm] + D-arginine [extracellular]. antiport: agmatine vs D-arginine [e]<=>[c] (reversible), encoded by GNP1.
- agmatine [cytoplasm] + D-arginine [extracellular] + 1.43145 prot_W0T3S0 [cytoplasm] => agmatine [extracellular] + D-arginine [cytoplasm]. antiport: agmatine vs D-arginine [e]<=>[c], encoded by GNP1.
- agmatine [extracellular] + D-arginine [cytoplasm] + 330.843 prot_W0TG91 [cytoplasm] => agmatine [cytoplasm] + D-arginine [extracellular]. antiport: agmatine vs D-arginine [e]<=>[c] (reversible), encoded by HIP1.
- agmatine [cytoplasm] + D-arginine [extracellular] + 330.843 prot_W0TG91 [cytoplasm] => agmatine [extracellular] + D-arginine [cytoplasm]. antiport: agmatine vs D-arginine [e]<=>[c], encoded by HIP1.
- agmatine [extracellular] + D-arginine [cytoplasm] + 3.09343 prot_W0TDL3 [cytoplasm] => agmatine [cytoplasm] + D-arginine [extracellular]. antiport: agmatine vs D-arginine [e]<=>[c] (reversible), encoded by SAM3.
- agmatine [cytoplasm] + D-arginine [extracellular] + 3.09343 prot_W0TDL3 [cytoplasm] => agmatine [extracellular] + D-arginine [cytoplasm]. antiport: agmatine vs D-arginine [e]<=>[c], encoded by SAM3.
- agmatine [extracellular] + D-arginine [cytoplasm] + 0.33143 prot_W0T7S5 [cytoplasm] => agmatine [cytoplasm] + D-arginine [extracellular]. antiport: agmatine vs D-arginine [e]<=>[c] (reversible), encoded by TAT2.
- agmatine [cytoplasm] + D-arginine [extracellular] + 0.33143 prot_W0T7S5 [cytoplasm] => agmatine [extracellular] + D-arginine [cytoplasm]. antiport: agmatine vs D-arginine [e]<=>[c], encoded by TAT2.
- H+ [cytoplasm] + agmatine [extracellular] + 8.00106 prot_W0T7K8 [cytoplasm] => H+ [extracellular] + agmatine [cytoplasm]. antiport: agmatine vs H+ [e]=>[c], encoded by KLMA_20580.
- H+ [extracellular] + agmatine [cytoplasm] + 8.00106 prot_W0T7K8 [cytoplasm] => H+ [cytoplasm] + agmatine [extracellular]. antiport: agmatine vs H+ [e]=>[c] (reversible), encoded by KLMA_20580.
- L-arginine [cytoplasm] + agmatine [extracellular] + 1.29776 prot_W0T933 [cytoplasm] => L-arginine [extracellular] + agmatine [cytoplasm]. antiport: agmatine vs L-arginine [e]<=>[c] (reversible), encoded by BAP3.
- H+ [extracellular] + L-arginine [extracellular] + 0.507633 prot_W0TF03 [cytoplasm] => H+ [cytoplasm] + L-arginine [cytoplasm]. symport: H+, L-arginine [e]=>[c], encoded by AGP1.
- L-arginine [cytoplasm] + agmatine [extracellular] + 0.527301 prot_W0T5C5 [cytoplasm] => L-arginine [extracellular] + agmatine [cytoplasm]. antiport: agmatine vs L-arginine [e]<=>[c] (reversible), encoded by GAP1.
- H+ [extracellular] + L-arginine [extracellular] + 2.11804 prot_W0T3V7 [cytoplasm] => H+ [cytoplasm] + L-arginine [cytoplasm]. symport: H+, L-arginine [e]=>[c], encoded by CAN1.
- L-arginine [cytoplasm] + agmatine [extracellular] + 1.43145 prot_W0T3S0 [cytoplasm] => L-arginine [extracellular] + agmatine [cytoplasm]. antiport: agmatine vs L-arginine [e]<=>[c] (reversible), encoded by GNP1.
- H+ [extracellular] + L-arginine [extracellular] + 5.25953 prot_W0TDE1 [cytoplasm] => H+ [cytoplasm] + L-arginine [cytoplasm]. symport: H+, L-arginine [e]=>[c], encoded by DIP5.
- L-arginine [cytoplasm] + agmatine [extracellular] + 330.843 prot_W0TG91 [cytoplasm] => L-arginine [extracellular] + agmatine [cytoplasm]. antiport: agmatine vs L-arginine [e]<=>[c] (reversible), encoded by HIP1.
- H+ [extracellular] + L-arginine [extracellular] + 0.527301 prot_W0T5C5 [cytoplasm] => H+ [cytoplasm] + L-arginine [cytoplasm]. symport: H+, L-arginine [e]=>[c], encoded by GAP1.
- L-arginine [cytoplasm] + agmatine [extracellular] + 3.09343 prot_W0TDL3 [cytoplasm] => L-arginine [extracellular] + agmatine [cytoplasm]. antiport: agmatine vs L-arginine [e]<=>[c] (reversible), encoded by SAM3.
- H+ [extracellular] + L-arginine [extracellular] + 1.43145 prot_W0T3S0 [cytoplasm] => H+ [cytoplasm] + L-arginine [cytoplasm]. symport: H+, L-arginine [e]=>[c], encoded by GNP1.
- L-arginine [cytoplasm] + agmatine [extracellular] + 0.33143 prot_W0T7S5 [cytoplasm] => L-arginine [extracellular] + agmatine [cytoplasm]. antiport: agmatine vs L-arginine [e]<=>[c] (reversible), encoded by TAT2.
- H+ [extracellular] + L-arginine [extracellular] + 387.81 prot_W0TG91 [cytoplasm] => H+ [cytoplasm] + L-arginine [cytoplasm]. symport: H+, L-arginine [e]=>[c], encoded by HIP1.
- H+ [extracellular] + L-arginine [cytoplasm] + 0.058097 prot_W0TEY4 [cytoplasm] => H+ [cytoplasm] + L-arginine [extracellular]. antiport: H+ vs L-arginine [e]<=>[c], encoded by AAC.
- H+ [extracellular] + L-arginine [extracellular] + 2.45169 prot_W0TCJ0 [cytoplasm] => H+ [cytoplasm] + L-arginine [cytoplasm]. symport: H+, L-arginine [e]=>[c], encoded by HNM1.
- H+ [extracellular] + L-arginine [cytoplasm] + 0.945118 prot_W0TIA2 [cytoplasm] => H+ [cytoplasm] + L-arginine [extracellular]. antiport: H+ vs L-arginine [e]<=>[c], encoded by KLMA_70001.
- H+ [extracellular] + L-arginine [extracellular] + 3.19512 prot_W0T6K7 [cytoplasm] => H+ [cytoplasm] + L-arginine [cytoplasm]. symport: H+, L-arginine [e]=>[c], encoded by LYP1.
- H+ [extracellular] + L-arginine [cytoplasm] + 0.712698 prot_W0TCI8 [cytoplasm] => H+ [cytoplasm] + L-arginine [extracellular]. antiport: H+ vs L-arginine [e]<=>[c], encoded by MRS4.
- H+ [extracellular] + L-arginine [extracellular] + 0.654905 prot_W0T8K7 [cytoplasm] => H+ [cytoplasm] + L-arginine [cytoplasm]. symport: H+, L-arginine [e]=>[c], encoded by MUP1.
- H+ [extracellular] + L-arginine [cytoplasm] + 0.353068 prot_W0T9S1 [cytoplasm] => H+ [cytoplasm] + L-arginine [extracellular]. antiport: H+ vs L-arginine [e]<=>[c], encoded by MUP1.
- H+ [extracellular] + L-arginine [extracellular] + 1.22725 prot_W0TGF6 [cytoplasm] => H+ [cytoplasm] + L-arginine [cytoplasm]. symport: H+, L-arginine [e]=>[c], encoded by MUP3.
- H+ [extracellular] + L-arginine [cytoplasm] + 0.654905 prot_W0T8K7 [cytoplasm] => H+ [cytoplasm] + L-arginine [extracellular]. antiport: H+ vs L-arginine [e]<=>[c], encoded by MUP1.
- H+ [extracellular] + L-arginine [extracellular] + 0.913001 prot_W0T6T5 [cytoplasm] => H+ [cytoplasm] + L-arginine [cytoplasm]. symport: H+, L-arginine [e]=>[c], encoded by PUT4.
- H+ [extracellular] + L-arginine [cytoplasm] + 1.22725 prot_W0TGF6 [cytoplasm] => H+ [cytoplasm] + L-arginine [extracellular]. antiport: H+ vs L-arginine [e]<=>[c], encoded by MUP3.
- H+ [extracellular] + L-arginine [extracellular] + 0.643733 prot_W0TEJ5 [cytoplasm] => H+ [cytoplasm] + L-arginine [cytoplasm]. symport: H+, L-arginine [e]=>[c], encoded by AGP2.
- H+ [extracellular] + L-arginine [cytoplasm] + 0.923043 prot_W0T8M5 [cytoplasm] => H+ [cytoplasm] + L-arginine [extracellular]. antiport: H+ vs L-arginine [e]<=>[c], encoded by OAC1.
- H+ [extracellular] + L-arginine [extracellular] + 7.742 prot_W0TD04 [cytoplasm] => H+ [cytoplasm] + L-arginine [cytoplasm]. symport: H+, L-arginine [e]=>[c], encoded by PUT4.
- H+ [extracellular] + L-arginine [cytoplasm] + 0.27104 prot_W0T867 [cytoplasm] => H+ [cytoplasm] + L-arginine [extracellular]. antiport: H+ vs L-arginine [e]<=>[c], encoded by ODC2.
- H+ [extracellular] + L-arginine [extracellular] + 3.09343 prot_W0TDL3 [cytoplasm] => H+ [cytoplasm] + L-arginine [cytoplasm]. symport: H+, L-arginine [e]=>[c], encoded by SAM3.
- H+ [extracellular] + L-arginine [cytoplasm] + 9.7078 prot_W0T7B9 [cytoplasm] => H+ [cytoplasm] + L-arginine [extracellular]. antiport: H+ vs L-arginine [e]<=>[c], encoded by PET8.
- H+ [extracellular] + L-arginine [extracellular] + 2.25856 prot_W0T7P4 [cytoplasm] => H+ [cytoplasm] + L-arginine [cytoplasm]. symport: H+, L-arginine [e]=>[c], encoded by SSY1.
- H+ [extracellular] + L-arginine [cytoplasm] + 1.51125 prot_W0T6L3 [cytoplasm] => H+ [cytoplasm] + L-arginine [extracellular]. antiport: H+ vs L-arginine [e]<=>[c], encoded by PMP47A.
- H+ [extracellular] + L-arginine [extracellular] + 0.562538 prot_W0TEB7 [cytoplasm] => H+ [cytoplasm] + L-arginine [cytoplasm]. symport: H+, L-arginine [e]=>[c], encoded by SSY1.
- H+ [extracellular] + L-arginine [cytoplasm] + 3.59384 prot_W0TB88 [cytoplasm] => H+ [cytoplasm] + L-arginine [extracellular]. antiport: H+ vs L-arginine [e]<=>[c], encoded by QDR3.
- H+ [extracellular] + L-arginine [extracellular] + 0.33143 prot_W0T7S5 [cytoplasm] => H+ [cytoplasm] + L-arginine [cytoplasm]. symport: H+, L-arginine [e]=>[c], encoded by TAT2.
- H+ [extracellular] + L-arginine [cytoplasm] + 0.319076 prot_W0TGJ9 [cytoplasm] => H+ [cytoplasm] + L-arginine [extracellular]. antiport: H+ vs L-arginine [e]<=>[c], encoded by AQR1.
- H+ [extracellular] + L-arginine [extracellular] + 0.13637 prot_W0T4N3 [cytoplasm] => H+ [cytoplasm] + L-arginine [cytoplasm]. symport: H+, L-arginine [e]=>[c], encoded by TPO5.
- H+ [extracellular] + L-arginine [cytoplasm] + 0.137143 prot_W0TBR4 [cytoplasm] => H+ [cytoplasm] + L-arginine [extracellular]. antiport: H+ vs L-arginine [e]<=>[c], encoded by TPC1.
- H+ [extracellular] + L-arginine [extracellular] + 1.16972 prot_W0TF18 [cytoplasm] => H+ [cytoplasm] + L-arginine [cytoplasm]. symport: H+, L-arginine [e]=>[c], encoded by UGA4.
- H+ [extracellular] + L-arginine [cytoplasm] + 5.80348 prot_W0T9M2 [cytoplasm] => H+ [cytoplasm] + L-arginine [extracellular]. antiport: H+ vs L-arginine [e]<=>[c], encoded by TPO1.
- H+ [extracellular] + L-arginine [extracellular] + 0.192994 prot_W0TFC5 [cytoplasm] => H+ [cytoplasm] + L-arginine [cytoplasm]. symport: H+, L-arginine [e]=>[c], encoded by UGA4.
- H+ [extracellular] + L-arginine [cytoplasm] + 488.397 prot_W0T5W3 [cytoplasm] => H+ [cytoplasm] + L-arginine [extracellular]. antiport: H+ vs L-arginine [e]<=>[c], encoded by TPO3.
- H+ [extracellular] + L-arginine [extracellular] + 1.39849 prot_W0TGZ3 [cytoplasm] => H+ [cytoplasm] + L-arginine [cytoplasm]. symport: H+, L-arginine [e]=>[c], encoded by UGA4.
- H+ [extracellular] + L-arginine [cytoplasm] + 1.99409 prot_W0T934 [cytoplasm] => H+ [cytoplasm] + L-arginine [extracellular]. antiport: H+ vs L-arginine [e]<=>[c], encoded by VBA1.
- H+ [extracellular] + L-arginine [extracellular] + 0.256308 prot_W0T6K2 [cytoplasm] => H+ [cytoplasm] + L-arginine [cytoplasm]. symport: H+, L-arginine [e]=>[c], encoded by AVT2.
- H+ [extracellular] + L-arginine [cytoplasm] + 6.61088 prot_W0TAP3 [cytoplasm] => H+ [cytoplasm] + L-arginine [extracellular]. antiport: H+ vs L-arginine [e]<=>[c], encoded by fnx1.
- H+ [extracellular] + L-arginine [extracellular] + 0.480742 prot_W0TF65 [cytoplasm] => H+ [cytoplasm] + L-arginine [cytoplasm]. symport: H+, L-arginine [e]=>[c], encoded by AVT6.
- H+ [extracellular] + L-arginine [cytoplasm] + 0.875256 prot_W0TCQ2 [cytoplasm] => H+ [cytoplasm] + L-arginine [extracellular]. antiport: H+ vs L-arginine [e]<=>[c], encoded by fnx1.
- H+ [extracellular] + L-arginine [extracellular] + 0.362194 prot_W0THA1 [cytoplasm] => H+ [cytoplasm] + L-arginine [cytoplasm]. symport: H+, L-arginine [e]=>[c], encoded by AVT7.
- H+ [extracellular] + L-arginine [cytoplasm] + 0.447442 prot_W0TJR0 [cytoplasm] => H+ [cytoplasm] + L-arginine [extracellular]. antiport: H+ vs L-arginine [e]<=>[c], encoded by mcfL.
- H+ [extracellular] + L-arginine [extracellular] + 1.29776 prot_W0T933 [cytoplasm] => H+ [cytoplasm] + L-arginine [cytoplasm]. symport: H+, L-arginine [e]=>[c], encoded by BAP3.
- H+ [extracellular] + L-arginine [cytoplasm] + 0.882318 prot_W0T6J6 [cytoplasm] => H+ [cytoplasm] + L-arginine [extracellular]. antiport: H+ vs L-arginine [e]<=>[c], encoded by DTR1.
- H+ [extracellular] + L-arginine [extracellular] + 0.932543 prot_W0T241 [cytoplasm] => H+ [cytoplasm] + L-arginine [cytoplasm]. symport: H+, L-arginine [e]=>[c], encoded by BIO5.
- H+ [extracellular] + L-arginine [cytoplasm] + 4.25322 prot_W0TDX7 [cytoplasm] => H+ [cytoplasm] + L-arginine [extracellular]. antiport: H+ vs L-arginine [e]<=>[c], encoded by FLX1.
- H+ [extracellular] + L-arginine [extracellular] + 1.11824 prot_W0T928 [cytoplasm] => H+ [cytoplasm] + L-arginine [cytoplasm]. symport: H+, L-arginine [e]=>[c], encoded by BIO5.
- H+ [extracellular] + L-arginine [cytoplasm] + 6.09632 prot_W0TFH6 [cytoplasm] => H+ [cytoplasm] + L-arginine [extracellular]. antiport: H+ vs L-arginine [e]<=>[c], encoded by HOL1.
- H+ [extracellular] + L-arginine [extracellular] + 0.838281 prot_W0TES8 [cytoplasm] => H+ [cytoplasm] + L-arginine [cytoplasm]. symport: H+, L-arginine [e]=>[c], encoded by BIO5.
- H+ [extracellular] + L-arginine [cytoplasm] + 0.785893 prot_W0T477 [cytoplasm] => H+ [cytoplasm] + L-arginine [extracellular]. antiport: H+ vs L-arginine [e]<=>[c], encoded by KLMA_10009.
- L-arginine [extracellular] + L-lysine [extracellular] + 59.9259 prot_W0T4R9 [cytoplasm] => L-arginine [cytoplasm] + L-lysine [cytoplasm]. symport: L-arginine, L-lysine [e]=>[c], encoded by KLMA_10169.
- H+ [extracellular] + L-arginine [cytoplasm] => H+ [cytoplasm] + L-arginine [extracellular]. antiport: H+ vs L-arginine [e]<=>[c], encoded by KLMA_30001.
- L-arginine [extracellular] + L-lysine [extracellular] + 0.637994 prot_W0T6A3 [cytoplasm] => L-arginine [cytoplasm] + L-lysine [cytoplasm]. symport: L-arginine, L-lysine [e]=>[c], encoded by KLMA_10684.
- H+ [extracellular] + L-arginine [cytoplasm] => H+ [cytoplasm] + L-arginine [extracellular]. antiport: H+ vs L-arginine [e]<=>[c], encoded by KLMA_50001.
- L-arginine [extracellular] + agmatine [cytoplasm] + 1.29776 prot_W0T933 [cytoplasm] => L-arginine [cytoplasm] + agmatine [extracellular]. antiport: agmatine vs L-arginine [e]<=>[c], encoded by BAP3.
- H+ [extracellular] + L-arginine [cytoplasm] + 0.882369 prot_A0A1L7LME2 [cytoplasm] => H+ [cytoplasm] + L-arginine [extracellular]. antiport: H+ vs L-arginine [e]<=>[c], encoded by KLMA_60558.
- L-arginine [extracellular] + agmatine [cytoplasm] + 0.527301 prot_W0T5C5 [cytoplasm] => L-arginine [cytoplasm] + agmatine [extracellular]. antiport: agmatine vs L-arginine [e]<=>[c], encoded by GAP1.
- L-arginine [extracellular] + agmatine [cytoplasm] + 1.43145 prot_W0T3S0 [cytoplasm] => L-arginine [cytoplasm] + agmatine [extracellular]. antiport: agmatine vs L-arginine [e]<=>[c], encoded by GNP1.
- L-arginine [extracellular] + agmatine [cytoplasm] + 330.843 prot_W0TG91 [cytoplasm] => L-arginine [cytoplasm] + agmatine [extracellular]. antiport: agmatine vs L-arginine [e]<=>[c], encoded by HIP1.
- L-arginine [extracellular] + agmatine [cytoplasm] + 3.09343 prot_W0TDL3 [cytoplasm] => L-arginine [cytoplasm] + agmatine [extracellular]. antiport: agmatine vs L-arginine [e]<=>[c], encoded by SAM3.
- L-arginine [extracellular] + agmatine [cytoplasm] + 0.33143 prot_W0T7S5 [cytoplasm] => L-arginine [cytoplasm] + agmatine [extracellular]. antiport: agmatine vs L-arginine [e]<=>[c], encoded by TAT2.
- H+ [cytoplasm] + L-arginine [extracellular] + 0.058097 prot_W0TEY4 [cytoplasm] => H+ [extracellular] + L-arginine [cytoplasm]. antiport: H+ vs L-arginine [e]<=>[c] (reversible), encoded by AAC.
- H+ [cytoplasm] + L-arginine [extracellular] + 0.945118 prot_W0TIA2 [cytoplasm] => H+ [extracellular] + L-arginine [cytoplasm]. antiport: H+ vs L-arginine [e]<=>[c] (reversible), encoded by KLMA_70001.
- H+ [cytoplasm] + L-arginine [extracellular] + 0.712698 prot_W0TCI8 [cytoplasm] => H+ [extracellular] + L-arginine [cytoplasm]. antiport: H+ vs L-arginine [e]<=>[c] (reversible), encoded by MRS4.
- H+ [cytoplasm] + L-arginine [extracellular] + 0.353068 prot_W0T9S1 [cytoplasm] => H+ [extracellular] + L-arginine [cytoplasm]. antiport: H+ vs L-arginine [e]<=>[c] (reversible), encoded by MUP1.